One subsystem of Lactobacillus casei LcA strain Actimel (Tjmoutinho/Lactobacillus), a genome-scale metabolic model of Lacticaseibacillus casei LcA: 3 reactions and 1 gene.
The model file names no subsystems; reactions are grouped by the subsystem or pathway that their identifiers have in BiGG, VMH, KEGG or MetaCyc, so a group may be only a fragment of its pathway.

reaction | equation | compartment | EC | gene rule | PMID
rxn07875 | H2O + NAD + Geranial <=> NADH + 2 H+ + Geranic acid | cytosol | 1.2.1.-, 1.2.1.86 | 1312920_._5_._peg_._107 | -
rxn07876 | H2O + NAD + (R)-(+)-Citronellal <=> NADH + 2 H+ + Citronellate | cytosol | 1.2.1.- | 1312920_._5_._peg_._107 | -
rxn07885 | H2O + NAD + (S)-(-)-Citronellal <=> NADH + 2 H+ + Citronellate | cytosol | 1.2.1.- | 1312920_._5_._peg_._107 | -

Subsystem: Geraniol degradation